One subsystem of The Consensus Genome-Scale Metabolic Model of Yeast (hongzhonglu/digital_cell_course), a genome-scale metabolic model of Saccharomyces cerevisiae S288C: 275 reactions and 17 genes (part 2 of 3).

reaction | equation | compartment | EC | gene rule | PMID
MLCL (2-16:1, 3-18:0, 4-16:1):PC (1-16:1, 2-18:1) acyltransferase, mitochondrial membrane | monolysocardiolipin (2-16:1, 3-18:0, 4-16:1) + phosphatidylcholine (1-16:1, 2-18:1) <=> cardiolipin (1-18:1, 2-16:1, 3-18:0, 4-16:1) + 1-acylglycerophosphocholine (16:1) | mitochondrial membrane | 2.3.1.23 | TAZ1 | 22345606
MLCL (2-16:1, 3-18:0, 4-16:1):PC (1-18:1, 2-18:1) acyltransferase, mitochondrial membrane | monolysocardiolipin (2-16:1, 3-18:0, 4-16:1) + phosphatidylcholine (1-18:1, 2-18:1) <=> cardiolipin (1-18:1, 2-16:1, 3-18:0, 4-16:1) + 1-acylglycerophosphocholine (18:1) | mitochondrial membrane | 2.3.1.23 | TAZ1 | 22345606
MLCL (2-16:1, 3-18:1, 4-16:1):PC (1-18:1, 2-16:1) acyltransferase, mitochondrial membrane | monolysocardiolipin (2-16:1, 3-18:1, 4-16:1) + phosphatidylcholine (1-18:1, 2-16:1) <=> cardiolipin (1-16:1, 2-16:1, 3-18:1, 4-16:1) + 1-acylglycerophosphocholine (18:1) | mitochondrial membrane | 2.3.1.23 | TAZ1 | 22345606
MLCL (2-16:1, 3-18:1, 4-16:1):PC (1-16:0, 2-16:1) acyltransferase, mitochondrial membrane | monolysocardiolipin (2-16:1, 3-18:1, 4-16:1) + phosphatidylcholine (1-16:0, 2-16:1) <=> cardiolipin (1-16:1, 2-16:1, 3-18:1, 4-16:1) + 1-acylglycerophosphocholine (16:0) | mitochondrial membrane | 2.3.1.23 | TAZ1 | 22345606
MLCL (2-16:1, 3-18:1, 4-16:1):PC (1-16:1, 2-16:1) acyltransferase, mitochondrial membrane | monolysocardiolipin (2-16:1, 3-18:1, 4-16:1) + phosphatidylcholine (1-16:1, 2-16:1) <=> cardiolipin (1-16:1, 2-16:1, 3-18:1, 4-16:1) + 1-acylglycerophosphocholine (16:1) | mitochondrial membrane | 2.3.1.23 | TAZ1 | 22345606
MLCL (2-16:1, 3-18:1, 4-16:1):PC (1-18:0, 2-16:1) acyltransferase, mitochondrial membrane | monolysocardiolipin (2-16:1, 3-18:1, 4-16:1) + phosphatidylcholine (1-18:0, 2-16:1) <=> cardiolipin (1-16:1, 2-16:1, 3-18:1, 4-16:1) + 1-acylglycerophosphocholine (18:0) | mitochondrial membrane | 2.3.1.23 | TAZ1 | 22345606
MLCL (1-16:1, 2-16:1, 4-16:1):PC (1-16:0, 2-18:1) acyltransferase, mitochondrial membrane | monolysocardiolipin (1-16:1, 2-16:1, 4-16:1) + phosphatidylcholine (1-16:0, 2-18:1) <=> cardiolipin (1-16:1, 2-16:1, 3-18:1, 4-16:1) + 1-acylglycerophosphocholine (16:0) | mitochondrial membrane | 2.3.1.23 | TAZ1 | 22345606
MLCL (1-16:1, 2-16:1, 4-16:1):PC (1-16:1, 2-18:1) acyltransferase, mitochondrial membrane | monolysocardiolipin (1-16:1, 2-16:1, 4-16:1) + phosphatidylcholine (1-16:1, 2-18:1) <=> cardiolipin (1-16:1, 2-16:1, 3-18:1, 4-16:1) + 1-acylglycerophosphocholine (16:1) | mitochondrial membrane | 2.3.1.23 | TAZ1 | 22345606
MLCL (1-16:1, 2-16:1, 4-16:1):PC (1-18:0, 2-18:1) acyltransferase, mitochondrial membrane | monolysocardiolipin (1-16:1, 2-16:1, 4-16:1) + phosphatidylcholine (1-18:0, 2-18:1) <=> cardiolipin (1-16:1, 2-16:1, 3-18:1, 4-16:1) + 1-acylglycerophosphocholine (18:0) | mitochondrial membrane | 2.3.1.23 | TAZ1 | 22345606
MLCL (1-16:1, 2-16:1, 4-16:1):PC (1-18:1, 2-18:1) acyltransferase, mitochondrial membrane | monolysocardiolipin (1-16:1, 2-16:1, 4-16:1) + phosphatidylcholine (1-18:1, 2-18:1) <=> cardiolipin (1-16:1, 2-16:1, 3-18:1, 4-16:1) + 1-acylglycerophosphocholine (18:1) | mitochondrial membrane | 2.3.1.23 | TAZ1 | 22345606
MLCL (2-16:1, 3-18:1, 4-16:1):PC (1-18:1, 2-18:1) acyltransferase, mitochondrial membrane | monolysocardiolipin (2-16:1, 3-18:1, 4-16:1) + phosphatidylcholine (1-18:1, 2-18:1) <=> cardiolipin (1-18:1, 2-16:1, 3-18:1, 4-16:1) + 1-acylglycerophosphocholine (18:1) | mitochondrial membrane | 2.3.1.23 | TAZ1 | 22345606
MLCL (2-16:1, 3-18:1, 4-16:1):PC (1-16:0, 2-18:1) acyltransferase, mitochondrial membrane | monolysocardiolipin (2-16:1, 3-18:1, 4-16:1) + phosphatidylcholine (1-16:0, 2-18:1) <=> cardiolipin (1-18:1, 2-16:1, 3-18:1, 4-16:1) + 1-acylglycerophosphocholine (16:0) | mitochondrial membrane | 2.3.1.23 | TAZ1 | 22345606
MLCL (2-16:1, 3-18:1, 4-16:1):PC (1-16:1, 2-18:1) acyltransferase, mitochondrial membrane | monolysocardiolipin (2-16:1, 3-18:1, 4-16:1) + phosphatidylcholine (1-16:1, 2-18:1) <=> cardiolipin (1-18:1, 2-16:1, 3-18:1, 4-16:1) + 1-acylglycerophosphocholine (16:1) | mitochondrial membrane | 2.3.1.23 | TAZ1 | 22345606
MLCL (2-16:1, 3-18:1, 4-16:1):PC (1-18:0, 2-18:1) acyltransferase, mitochondrial membrane | monolysocardiolipin (2-16:1, 3-18:1, 4-16:1) + phosphatidylcholine (1-18:0, 2-18:1) <=> cardiolipin (1-18:1, 2-16:1, 3-18:1, 4-16:1) + 1-acylglycerophosphocholine (18:0) | mitochondrial membrane | 2.3.1.23 | TAZ1 | 22345606
MLCL (1-18:1, 2-16:1, 4-16:1):PC (1-16:0, 2-18:1) acyltransferase, mitochondrial membrane | monolysocardiolipin (1-18:1, 2-16:1, 4-16:1) + phosphatidylcholine (1-16:0, 2-18:1) <=> cardiolipin (1-18:1, 2-16:1, 3-18:1, 4-16:1) + 1-acylglycerophosphocholine (16:0) | mitochondrial membrane | 2.3.1.23 | TAZ1 | 22345606
MLCL (1-18:1, 2-16:1, 4-16:1):PC (1-16:1, 2-18:1) acyltransferase, mitochondrial membrane | monolysocardiolipin (1-18:1, 2-16:1, 4-16:1) + phosphatidylcholine (1-16:1, 2-18:1) <=> cardiolipin (1-18:1, 2-16:1, 3-18:1, 4-16:1) + 1-acylglycerophosphocholine (16:1) | mitochondrial membrane | 2.3.1.23 | TAZ1 | 22345606
MLCL (1-18:1, 2-16:1, 4-16:1):PC (1-18:0, 2-18:1) acyltransferase, mitochondrial membrane | monolysocardiolipin (1-18:1, 2-16:1, 4-16:1) + phosphatidylcholine (1-18:0, 2-18:1) <=> cardiolipin (1-18:1, 2-16:1, 3-18:1, 4-16:1) + 1-acylglycerophosphocholine (18:0) | mitochondrial membrane | 2.3.1.23 | TAZ1 | 22345606
MLCL (1-18:1, 2-16:1, 4-16:1):PC (1-18:1, 2-18:1) acyltransferase, mitochondrial membrane | monolysocardiolipin (1-18:1, 2-16:1, 4-16:1) + phosphatidylcholine (1-18:1, 2-18:1) <=> cardiolipin (1-18:1, 2-16:1, 3-18:1, 4-16:1) + 1-acylglycerophosphocholine (18:1) | mitochondrial membrane | 2.3.1.23 | TAZ1 | 22345606
MLCL (2-16:1, 3-16:0, 4-18:1):PC (1-18:1, 2-16:1) acyltransferase, mitochondrial membrane | monolysocardiolipin (2-16:1, 3-16:0, 4-18:1) + phosphatidylcholine (1-18:1, 2-16:1) <=> cardiolipin (1-16:1, 2-16:1, 3-16:0, 4-18:1) + 1-acylglycerophosphocholine (18:1) | mitochondrial membrane | 2.3.1.23 | TAZ1 | 22345606
MLCL (2-16:1, 3-16:0, 4-18:1):PC (1-16:0, 2-16:1) acyltransferase, mitochondrial membrane | monolysocardiolipin (2-16:1, 3-16:0, 4-18:1) + phosphatidylcholine (1-16:0, 2-16:1) <=> cardiolipin (1-16:1, 2-16:1, 3-16:0, 4-18:1) + 1-acylglycerophosphocholine (16:0) | mitochondrial membrane | 2.3.1.23 | TAZ1 | 22345606
MLCL (2-16:1, 3-16:0, 4-18:1):PC (1-16:1, 2-16:1) acyltransferase, mitochondrial membrane | monolysocardiolipin (2-16:1, 3-16:0, 4-18:1) + phosphatidylcholine (1-16:1, 2-16:1) <=> cardiolipin (1-16:1, 2-16:1, 3-16:0, 4-18:1) + 1-acylglycerophosphocholine (16:1) | mitochondrial membrane | 2.3.1.23 | TAZ1 | 22345606
MLCL (2-16:1, 3-16:0, 4-18:1):PC (1-18:0, 2-16:1) acyltransferase, mitochondrial membrane | monolysocardiolipin (2-16:1, 3-16:0, 4-18:1) + phosphatidylcholine (1-18:0, 2-16:1) <=> cardiolipin (1-16:1, 2-16:1, 3-16:0, 4-18:1) + 1-acylglycerophosphocholine (18:0) | mitochondrial membrane | 2.3.1.23 | TAZ1 | 22345606
MLCL (2-16:1, 3-16:0, 4-18:1):PC (1-18:0, 2-18:1) acyltransferase, mitochondrial membrane | monolysocardiolipin (2-16:1, 3-16:0, 4-18:1) + phosphatidylcholine (1-18:0, 2-18:1) <=> cardiolipin (1-18:1, 2-16:1, 3-16:0, 4-18:1) + 1-acylglycerophosphocholine (18:0) | mitochondrial membrane | 2.3.1.23 | TAZ1 | 22345606
MLCL (2-16:1, 3-16:0, 4-18:1):PC (1-16:0, 2-18:1) acyltransferase, mitochondrial membrane | monolysocardiolipin (2-16:1, 3-16:0, 4-18:1) + phosphatidylcholine (1-16:0, 2-18:1) <=> cardiolipin (1-18:1, 2-16:1, 3-16:0, 4-18:1) + 1-acylglycerophosphocholine (16:0) | mitochondrial membrane | 2.3.1.23 | TAZ1 | 22345606
MLCL (2-16:1, 3-16:0, 4-18:1):PC (1-16:1, 2-18:1) acyltransferase, mitochondrial membrane | monolysocardiolipin (2-16:1, 3-16:0, 4-18:1) + phosphatidylcholine (1-16:1, 2-18:1) <=> cardiolipin (1-18:1, 2-16:1, 3-16:0, 4-18:1) + 1-acylglycerophosphocholine (16:1) | mitochondrial membrane | 2.3.1.23 | TAZ1 | 22345606
MLCL (2-16:1, 3-16:0, 4-18:1):PC (1-18:1, 2-18:1) acyltransferase, mitochondrial membrane | monolysocardiolipin (2-16:1, 3-16:0, 4-18:1) + phosphatidylcholine (1-18:1, 2-18:1) <=> cardiolipin (1-18:1, 2-16:1, 3-16:0, 4-18:1) + 1-acylglycerophosphocholine (18:1) | mitochondrial membrane | 2.3.1.23 | TAZ1 | 22345606
MLCL (2-16:1, 3-16:1, 4-18:1):PC (1-18:1, 2-16:1) acyltransferase, mitochondrial membrane | monolysocardiolipin (2-16:1, 3-16:1, 4-18:1) + phosphatidylcholine (1-18:1, 2-16:1) <=> cardiolipin (1-16:1, 2-16:1, 3-16:1, 4-18:1) + 1-acylglycerophosphocholine (18:1) | mitochondrial membrane | 2.3.1.23 | TAZ1 | 22345606
MLCL (2-16:1, 3-16:1, 4-18:1):PC (1-16:0, 2-16:1) acyltransferase, mitochondrial membrane | monolysocardiolipin (2-16:1, 3-16:1, 4-18:1) + phosphatidylcholine (1-16:0, 2-16:1) <=> cardiolipin (1-16:1, 2-16:1, 3-16:1, 4-18:1) + 1-acylglycerophosphocholine (16:0) | mitochondrial membrane | 2.3.1.23 | TAZ1 | 22345606
MLCL (2-16:1, 3-16:1, 4-18:1):PC (1-16:1, 2-16:1) acyltransferase, mitochondrial membrane | monolysocardiolipin (2-16:1, 3-16:1, 4-18:1) + phosphatidylcholine (1-16:1, 2-16:1) <=> cardiolipin (1-16:1, 2-16:1, 3-16:1, 4-18:1) + 1-acylglycerophosphocholine (16:1) | mitochondrial membrane | 2.3.1.23 | TAZ1 | 22345606
MLCL (2-16:1, 3-16:1, 4-18:1):PC (1-18:0, 2-16:1) acyltransferase, mitochondrial membrane | monolysocardiolipin (2-16:1, 3-16:1, 4-18:1) + phosphatidylcholine (1-18:0, 2-16:1) <=> cardiolipin (1-16:1, 2-16:1, 3-16:1, 4-18:1) + 1-acylglycerophosphocholine (18:0) | mitochondrial membrane | 2.3.1.23 | TAZ1 | 22345606
MLCL (1-16:1, 2-16:1, 4-18:1):PC (1-16:0, 2-16:1) acyltransferase, mitochondrial membrane | monolysocardiolipin (1-16:1, 2-16:1, 4-18:1) + phosphatidylcholine (1-16:0, 2-16:1) <=> cardiolipin (1-16:1, 2-16:1, 3-16:1, 4-18:1) + 1-acylglycerophosphocholine (16:0) | mitochondrial membrane | 2.3.1.23 | TAZ1 | 22345606
MLCL (1-16:1, 2-16:1, 4-18:1):PC (1-16:1, 2-16:1) acyltransferase, mitochondrial membrane | monolysocardiolipin (1-16:1, 2-16:1, 4-18:1) + phosphatidylcholine (1-16:1, 2-16:1) <=> cardiolipin (1-16:1, 2-16:1, 3-16:1, 4-18:1) + 1-acylglycerophosphocholine (16:1) | mitochondrial membrane | 2.3.1.23 | TAZ1 | 22345606
MLCL (1-16:1, 2-16:1, 4-18:1):PC (1-18:0, 2-16:1) acyltransferase, mitochondrial membrane | monolysocardiolipin (1-16:1, 2-16:1, 4-18:1) + phosphatidylcholine (1-18:0, 2-16:1) <=> cardiolipin (1-16:1, 2-16:1, 3-16:1, 4-18:1) + 1-acylglycerophosphocholine (18:0) | mitochondrial membrane | 2.3.1.23 | TAZ1 | 22345606
MLCL (1-16:1, 2-16:1, 4-18:1):PC (1-18:1, 2-16:1) acyltransferase, mitochondrial membrane | monolysocardiolipin (1-16:1, 2-16:1, 4-18:1) + phosphatidylcholine (1-18:1, 2-16:1) <=> cardiolipin (1-16:1, 2-16:1, 3-16:1, 4-18:1) + 1-acylglycerophosphocholine (18:1) | mitochondrial membrane | 2.3.1.23 | TAZ1 | 22345606
MLCL (2-16:1, 3-16:1, 4-18:1):PC (1-18:1, 2-18:1) acyltransferase, mitochondrial membrane | monolysocardiolipin (2-16:1, 3-16:1, 4-18:1) + phosphatidylcholine (1-18:1, 2-18:1) <=> cardiolipin (1-18:1, 2-16:1, 3-16:1, 4-18:1) + 1-acylglycerophosphocholine (18:1) | mitochondrial membrane | 2.3.1.23 | TAZ1 | 22345606
MLCL (2-16:1, 3-16:1, 4-18:1):PC (1-16:0, 2-18:1) acyltransferase, mitochondrial membrane | monolysocardiolipin (2-16:1, 3-16:1, 4-18:1) + phosphatidylcholine (1-16:0, 2-18:1) <=> cardiolipin (1-18:1, 2-16:1, 3-16:1, 4-18:1) + 1-acylglycerophosphocholine (16:0) | mitochondrial membrane | 2.3.1.23 | TAZ1 | 22345606
MLCL (2-16:1, 3-16:1, 4-18:1):PC (1-16:1, 2-18:1) acyltransferase, mitochondrial membrane | monolysocardiolipin (2-16:1, 3-16:1, 4-18:1) + phosphatidylcholine (1-16:1, 2-18:1) <=> cardiolipin (1-18:1, 2-16:1, 3-16:1, 4-18:1) + 1-acylglycerophosphocholine (16:1) | mitochondrial membrane | 2.3.1.23 | TAZ1 | 22345606
MLCL (2-16:1, 3-16:1, 4-18:1):PC (1-18:0, 2-18:1) acyltransferase, mitochondrial membrane | monolysocardiolipin (2-16:1, 3-16:1, 4-18:1) + phosphatidylcholine (1-18:0, 2-18:1) <=> cardiolipin (1-18:1, 2-16:1, 3-16:1, 4-18:1) + 1-acylglycerophosphocholine (18:0) | mitochondrial membrane | 2.3.1.23 | TAZ1 | 22345606
MLCL (1-18:1, 2-16:1, 4-18:1):PC (1-16:0, 2-16:1) acyltransferase, mitochondrial membrane | monolysocardiolipin (1-18:1, 2-16:1, 4-18:1) + phosphatidylcholine (1-16:0, 2-16:1) <=> cardiolipin (1-18:1, 2-16:1, 3-16:1, 4-18:1) + 1-acylglycerophosphocholine (16:0) | mitochondrial membrane | 2.3.1.23 | TAZ1 | 22345606
MLCL (1-18:1, 2-16:1, 4-18:1):PC (1-16:1, 2-16:1) acyltransferase, mitochondrial membrane | monolysocardiolipin (1-18:1, 2-16:1, 4-18:1) + phosphatidylcholine (1-16:1, 2-16:1) <=> cardiolipin (1-18:1, 2-16:1, 3-16:1, 4-18:1) + 1-acylglycerophosphocholine (16:1) | mitochondrial membrane | 2.3.1.23 | TAZ1 | 22345606
MLCL (1-18:1, 2-16:1, 4-18:1):PC (1-18:0, 2-16:1) acyltransferase, mitochondrial membrane | monolysocardiolipin (1-18:1, 2-16:1, 4-18:1) + phosphatidylcholine (1-18:0, 2-16:1) <=> cardiolipin (1-18:1, 2-16:1, 3-16:1, 4-18:1) + 1-acylglycerophosphocholine (18:0) | mitochondrial membrane | 2.3.1.23 | TAZ1 | 22345606
MLCL (1-18:1, 2-16:1, 4-18:1):PC (1-18:1, 2-16:1) acyltransferase, mitochondrial membrane | monolysocardiolipin (1-18:1, 2-16:1, 4-18:1) + phosphatidylcholine (1-18:1, 2-16:1) <=> cardiolipin (1-18:1, 2-16:1, 3-16:1, 4-18:1) + 1-acylglycerophosphocholine (18:1) | mitochondrial membrane | 2.3.1.23 | TAZ1 | 22345606
MLCL (2-18:1, 3-16:0, 4-16:1):PC (1-18:1, 2-16:1) acyltransferase, mitochondrial membrane | monolysocardiolipin (2-18:1, 3-16:0, 4-16:1) + phosphatidylcholine (1-18:1, 2-16:1) <=> cardiolipin (1-16:1, 2-18:1, 3-16:0, 4-16:1) + 1-acylglycerophosphocholine (18:1) | mitochondrial membrane | 2.3.1.23 | TAZ1 | 22345606
MLCL (2-18:1, 3-16:0, 4-16:1):PC (1-16:0, 2-16:1) acyltransferase, mitochondrial membrane | monolysocardiolipin (2-18:1, 3-16:0, 4-16:1) + phosphatidylcholine (1-16:0, 2-16:1) <=> cardiolipin (1-16:1, 2-18:1, 3-16:0, 4-16:1) + 1-acylglycerophosphocholine (16:0) | mitochondrial membrane | 2.3.1.23 | TAZ1 | 22345606
MLCL (2-18:1, 3-16:0, 4-16:1):PC (1-16:1, 2-16:1) acyltransferase, mitochondrial membrane | monolysocardiolipin (2-18:1, 3-16:0, 4-16:1) + phosphatidylcholine (1-16:1, 2-16:1) <=> cardiolipin (1-16:1, 2-18:1, 3-16:0, 4-16:1) + 1-acylglycerophosphocholine (16:1) | mitochondrial membrane | 2.3.1.23 | TAZ1 | 22345606
MLCL (2-18:1, 3-16:0, 4-16:1):PC (1-18:0, 2-16:1) acyltransferase, mitochondrial membrane | monolysocardiolipin (2-18:1, 3-16:0, 4-16:1) + phosphatidylcholine (1-18:0, 2-16:1) <=> cardiolipin (1-16:1, 2-18:1, 3-16:0, 4-16:1) + 1-acylglycerophosphocholine (18:0) | mitochondrial membrane | 2.3.1.23 | TAZ1 | 22345606
MLCL (2-18:1, 3-16:0, 4-16:1):PC (1-18:0, 2-18:1) acyltransferase, mitochondrial membrane | monolysocardiolipin (2-18:1, 3-16:0, 4-16:1) + phosphatidylcholine (1-18:0, 2-18:1) <=> 1-acylglycerophosphocholine (18:0) + cardiolipin (1-18:1, 2-18:1, 3-16:0, 4-16:1) | mitochondrial membrane | 2.3.1.23 | TAZ1 | 22345606
MLCL (2-18:1, 3-16:1, 4-16:1):PC (1-18:0, 2-16:1) acyltransferase, mitochondrial membrane | monolysocardiolipin (2-18:1, 3-16:1, 4-16:1) + phosphatidylcholine (1-18:0, 2-16:1) <=> cardiolipin (1-16:1, 2-18:1, 3-16:1, 4-16:1) + 1-acylglycerophosphocholine (18:0) | mitochondrial membrane | 2.3.1.23 | TAZ1 | 22345606
MLCL (2-18:1, 3-16:1, 4-16:1):PC (1-16:0, 2-16:1) acyltransferase, mitochondrial membrane | monolysocardiolipin (2-18:1, 3-16:1, 4-16:1) + phosphatidylcholine (1-16:0, 2-16:1) <=> cardiolipin (1-16:1, 2-18:1, 3-16:1, 4-16:1) + 1-acylglycerophosphocholine (16:0) | mitochondrial membrane | 2.3.1.23 | TAZ1 | 22345606
MLCL (2-18:1, 3-16:1, 4-16:1):PC (1-16:1, 2-16:1) acyltransferase, mitochondrial membrane | monolysocardiolipin (2-18:1, 3-16:1, 4-16:1) + phosphatidylcholine (1-16:1, 2-16:1) <=> cardiolipin (1-16:1, 2-18:1, 3-16:1, 4-16:1) + 1-acylglycerophosphocholine (16:1) | mitochondrial membrane | 2.3.1.23 | TAZ1 | 22345606
MLCL (2-18:1, 3-16:1, 4-16:1):PC (1-18:1, 2-16:1) acyltransferase, mitochondrial membrane | monolysocardiolipin (2-18:1, 3-16:1, 4-16:1) + phosphatidylcholine (1-18:1, 2-16:1) <=> cardiolipin (1-16:1, 2-18:1, 3-16:1, 4-16:1) + 1-acylglycerophosphocholine (18:1) | mitochondrial membrane | 2.3.1.23 | TAZ1 | 22345606
MLCL (1-16:1, 2-18:1, 4-16:1):PC (1-16:0, 2-16:1) acyltransferase, mitochondrial membrane | monolysocardiolipin (1-16:1, 2-18:1, 4-16:1) + phosphatidylcholine (1-16:0, 2-16:1) <=> cardiolipin (1-16:1, 2-18:1, 3-16:1, 4-16:1) + 1-acylglycerophosphocholine (16:0) | mitochondrial membrane | 2.3.1.23 | TAZ1 | 22345606
MLCL (1-16:1, 2-18:1, 4-16:1):PC (1-16:1, 2-16:1) acyltransferase, mitochondrial membrane | monolysocardiolipin (1-16:1, 2-18:1, 4-16:1) + phosphatidylcholine (1-16:1, 2-16:1) <=> cardiolipin (1-16:1, 2-18:1, 3-16:1, 4-16:1) + 1-acylglycerophosphocholine (16:1) | mitochondrial membrane | 2.3.1.23 | TAZ1 | 22345606
MLCL (1-16:1, 2-18:1, 4-16:1):PC (1-18:0, 2-16:1) acyltransferase, mitochondrial membrane | monolysocardiolipin (1-16:1, 2-18:1, 4-16:1) + phosphatidylcholine (1-18:0, 2-16:1) <=> cardiolipin (1-16:1, 2-18:1, 3-16:1, 4-16:1) + 1-acylglycerophosphocholine (18:0) | mitochondrial membrane | 2.3.1.23 | TAZ1 | 22345606
MLCL (1-16:1, 2-18:1, 4-16:1):PC (1-18:1, 2-16:1) acyltransferase, mitochondrial membrane | monolysocardiolipin (1-16:1, 2-18:1, 4-16:1) + phosphatidylcholine (1-18:1, 2-16:1) <=> cardiolipin (1-16:1, 2-18:1, 3-16:1, 4-16:1) + 1-acylglycerophosphocholine (18:1) | mitochondrial membrane | 2.3.1.23 | TAZ1 | 22345606
MLCL (2-18:1, 3-16:0, 4-16:1):PC (1-18:1, 2-18:1) acyltransferase, mitochondrial membrane | monolysocardiolipin (2-18:1, 3-16:0, 4-16:1) + phosphatidylcholine (1-18:1, 2-18:1) <=> 1-acylglycerophosphocholine (18:1) + cardiolipin (1-18:1, 2-18:1, 3-16:0, 4-16:1) | mitochondrial membrane | 2.3.1.23 | TAZ1 | 22345606
MLCL (2-18:1, 3-16:1, 4-16:1):PC (1-18:1, 2-18:1) acyltransferase, mitochondrial membrane | monolysocardiolipin (2-18:1, 3-16:1, 4-16:1) + phosphatidylcholine (1-18:1, 2-18:1) <=> 1-acylglycerophosphocholine (18:1) + cardiolipin (1-18:1, 2-18:1, 3-16:1, 4-16:1) | mitochondrial membrane | 2.3.1.23 | TAZ1 | 22345606
MLCL (2-18:1, 3-18:0, 4-16:1):PC (1-18:1, 2-16:1) acyltransferase, mitochondrial membrane | monolysocardiolipin (2-18:1, 3-18:0, 4-16:1) + phosphatidylcholine (1-18:1, 2-16:1) <=> cardiolipin (1-16:1, 2-18:1, 3-18:0, 4-16:1) + 1-acylglycerophosphocholine (18:1) | mitochondrial membrane | 2.3.1.23 | TAZ1 | 22345606
MLCL (2-18:1, 3-18:0, 4-16:1):PC (1-16:0, 2-16:1) acyltransferase, mitochondrial membrane | monolysocardiolipin (2-18:1, 3-18:0, 4-16:1) + phosphatidylcholine (1-16:0, 2-16:1) <=> cardiolipin (1-16:1, 2-18:1, 3-18:0, 4-16:1) + 1-acylglycerophosphocholine (16:0) | mitochondrial membrane | 2.3.1.23 | TAZ1 | 22345606
MLCL (2-18:1, 3-18:0, 4-16:1):PC (1-16:1, 2-16:1) acyltransferase, mitochondrial membrane | monolysocardiolipin (2-18:1, 3-18:0, 4-16:1) + phosphatidylcholine (1-16:1, 2-16:1) <=> cardiolipin (1-16:1, 2-18:1, 3-18:0, 4-16:1) + 1-acylglycerophosphocholine (16:1) | mitochondrial membrane | 2.3.1.23 | TAZ1 | 22345606
MLCL (2-18:1, 3-18:0, 4-16:1):PC (1-18:0, 2-16:1) acyltransferase, mitochondrial membrane | monolysocardiolipin (2-18:1, 3-18:0, 4-16:1) + phosphatidylcholine (1-18:0, 2-16:1) <=> cardiolipin (1-16:1, 2-18:1, 3-18:0, 4-16:1) + 1-acylglycerophosphocholine (18:0) | mitochondrial membrane | 2.3.1.23 | TAZ1 | 22345606
MLCL (2-18:1, 3-16:1, 4-16:1):PC (1-18:0, 2-18:1) acyltransferase, mitochondrial membrane | monolysocardiolipin (2-18:1, 3-16:1, 4-16:1) + phosphatidylcholine (1-18:0, 2-18:1) <=> 1-acylglycerophosphocholine (18:0) + cardiolipin (1-18:1, 2-18:1, 3-16:1, 4-16:1) | mitochondrial membrane | 2.3.1.23 | TAZ1 | 22345606
MLCL (2-18:1, 3-18:0, 4-16:1):PC (1-18:0, 2-18:1) acyltransferase, mitochondrial membrane | monolysocardiolipin (2-18:1, 3-18:0, 4-16:1) + phosphatidylcholine (1-18:0, 2-18:1) <=> 1-acylglycerophosphocholine (18:0) + cardiolipin (1-18:1, 2-18:1, 3-18:0, 4-16:1) | mitochondrial membrane | 2.3.1.23 | TAZ1 | 22345606
MLCL (2-18:1, 3-18:1, 4-16:1):PC (1-18:0, 2-16:1) acyltransferase, mitochondrial membrane | monolysocardiolipin (2-18:1, 3-18:1, 4-16:1) + phosphatidylcholine (1-18:0, 2-16:1) <=> cardiolipin (1-16:1, 2-18:1, 3-18:1, 4-16:1) + 1-acylglycerophosphocholine (18:0) | mitochondrial membrane | 2.3.1.23 | TAZ1 | 22345606
MLCL (2-18:1, 3-18:1, 4-16:1):PC (1-16:0, 2-16:1) acyltransferase, mitochondrial membrane | monolysocardiolipin (2-18:1, 3-18:1, 4-16:1) + phosphatidylcholine (1-16:0, 2-16:1) <=> cardiolipin (1-16:1, 2-18:1, 3-18:1, 4-16:1) + 1-acylglycerophosphocholine (16:0) | mitochondrial membrane | 2.3.1.23 | TAZ1 | 22345606
MLCL (2-18:1, 3-18:1, 4-16:1):PC (1-16:1, 2-16:1) acyltransferase, mitochondrial membrane | monolysocardiolipin (2-18:1, 3-18:1, 4-16:1) + phosphatidylcholine (1-16:1, 2-16:1) <=> cardiolipin (1-16:1, 2-18:1, 3-18:1, 4-16:1) + 1-acylglycerophosphocholine (16:1) | mitochondrial membrane | 2.3.1.23 | TAZ1 | 22345606
MLCL (2-18:1, 3-18:1, 4-16:1):PC (1-18:1, 2-16:1) acyltransferase, mitochondrial membrane | monolysocardiolipin (2-18:1, 3-18:1, 4-16:1) + phosphatidylcholine (1-18:1, 2-16:1) <=> cardiolipin (1-16:1, 2-18:1, 3-18:1, 4-16:1) + 1-acylglycerophosphocholine (18:1) | mitochondrial membrane | 2.3.1.23 | TAZ1 | 22345606
MLCL (1-16:1, 2-18:1, 4-16:1):PC (1-16:0, 2-18:1) acyltransferase, mitochondrial membrane | monolysocardiolipin (1-16:1, 2-18:1, 4-16:1) + phosphatidylcholine (1-16:0, 2-18:1) <=> cardiolipin (1-16:1, 2-18:1, 3-18:1, 4-16:1) + 1-acylglycerophosphocholine (16:0) | mitochondrial membrane | 2.3.1.23 | TAZ1 | 22345606
MLCL (1-16:1, 2-18:1, 4-16:1):PC (1-16:1, 2-18:1) acyltransferase, mitochondrial membrane | monolysocardiolipin (1-16:1, 2-18:1, 4-16:1) + phosphatidylcholine (1-16:1, 2-18:1) <=> cardiolipin (1-16:1, 2-18:1, 3-18:1, 4-16:1) + 1-acylglycerophosphocholine (16:1) | mitochondrial membrane | 2.3.1.23 | TAZ1 | 22345606
MLCL (1-16:1, 2-18:1, 4-16:1):PC (1-18:0, 2-18:1) acyltransferase, mitochondrial membrane | monolysocardiolipin (1-16:1, 2-18:1, 4-16:1) + phosphatidylcholine (1-18:0, 2-18:1) <=> cardiolipin (1-16:1, 2-18:1, 3-18:1, 4-16:1) + 1-acylglycerophosphocholine (18:0) | mitochondrial membrane | 2.3.1.23 | TAZ1 | 22345606
MLCL (1-16:1, 2-18:1, 4-16:1):PC (1-18:1, 2-18:1) acyltransferase, mitochondrial membrane | monolysocardiolipin (1-16:1, 2-18:1, 4-16:1) + phosphatidylcholine (1-18:1, 2-18:1) <=> cardiolipin (1-16:1, 2-18:1, 3-18:1, 4-16:1) + 1-acylglycerophosphocholine (18:1) | mitochondrial membrane | 2.3.1.23 | TAZ1 | 22345606
MLCL (2-18:1, 3-18:0, 4-16:1):PC (1-18:1, 2-18:1) acyltransferase, mitochondrial membrane | monolysocardiolipin (2-18:1, 3-18:0, 4-16:1) + phosphatidylcholine (1-18:1, 2-18:1) <=> 1-acylglycerophosphocholine (18:1) + cardiolipin (1-18:1, 2-18:1, 3-18:0, 4-16:1) | mitochondrial membrane | 2.3.1.23 | TAZ1 | 22345606
MLCL (2-18:1, 3-18:1, 4-16:1):PC (1-18:1, 2-18:1) acyltransferase, mitochondrial membrane | monolysocardiolipin (2-18:1, 3-18:1, 4-16:1) + phosphatidylcholine (1-18:1, 2-18:1) <=> 1-acylglycerophosphocholine (18:1) + cardiolipin (1-18:1, 2-18:1, 3-18:1, 4-16:1) | mitochondrial membrane | 2.3.1.23 | TAZ1 | 22345606
MLCL (2-18:1, 3-16:0, 4-18:1):PC (1-18:1, 2-16:1) acyltransferase, mitochondrial membrane | monolysocardiolipin (2-18:1, 3-16:0, 4-18:1) + phosphatidylcholine (1-18:1, 2-16:1) <=> cardiolipin (1-16:1, 2-18:1, 3-16:0, 4-18:1) + 1-acylglycerophosphocholine (18:1) | mitochondrial membrane | 2.3.1.23 | TAZ1 | 22345606
MLCL (2-18:1, 3-16:0, 4-18:1):PC (1-16:0, 2-16:1) acyltransferase, mitochondrial membrane | monolysocardiolipin (2-18:1, 3-16:0, 4-18:1) + phosphatidylcholine (1-16:0, 2-16:1) <=> cardiolipin (1-16:1, 2-18:1, 3-16:0, 4-18:1) + 1-acylglycerophosphocholine (16:0) | mitochondrial membrane | 2.3.1.23 | TAZ1 | 22345606
MLCL (2-18:1, 3-16:0, 4-18:1):PC (1-16:1, 2-16:1) acyltransferase, mitochondrial membrane | monolysocardiolipin (2-18:1, 3-16:0, 4-18:1) + phosphatidylcholine (1-16:1, 2-16:1) <=> cardiolipin (1-16:1, 2-18:1, 3-16:0, 4-18:1) + 1-acylglycerophosphocholine (16:1) | mitochondrial membrane | 2.3.1.23 | TAZ1 | 22345606
MLCL (2-18:1, 3-16:0, 4-18:1):PC (1-18:0, 2-16:1) acyltransferase, mitochondrial membrane | monolysocardiolipin (2-18:1, 3-16:0, 4-18:1) + phosphatidylcholine (1-18:0, 2-16:1) <=> cardiolipin (1-16:1, 2-18:1, 3-16:0, 4-18:1) + 1-acylglycerophosphocholine (18:0) | mitochondrial membrane | 2.3.1.23 | TAZ1 | 22345606
MLCL (2-18:1, 3-18:1, 4-16:1):PC (1-18:0, 2-18:1) acyltransferase, mitochondrial membrane | monolysocardiolipin (2-18:1, 3-18:1, 4-16:1) + phosphatidylcholine (1-18:0, 2-18:1) <=> 1-acylglycerophosphocholine (18:0) + cardiolipin (1-18:1, 2-18:1, 3-18:1, 4-16:1) | mitochondrial membrane | 2.3.1.23 | TAZ1 | 22345606
MLCL (2-18:1, 3-16:0, 4-18:1):PC (1-18:0, 2-18:1) acyltransferase, mitochondrial membrane | monolysocardiolipin (2-18:1, 3-16:0, 4-18:1) + phosphatidylcholine (1-18:0, 2-18:1) <=> 1-acylglycerophosphocholine (18:0) + cardiolipin (1-18:1, 2-18:1, 3-16:0, 4-18:1) | mitochondrial membrane | 2.3.1.23 | TAZ1 | 22345606
MLCL (2-18:1, 3-16:1, 4-18:1):PC (1-18:0, 2-16:1) acyltransferase, mitochondrial membrane | monolysocardiolipin (2-18:1, 3-16:1, 4-18:1) + phosphatidylcholine (1-18:0, 2-16:1) <=> cardiolipin (1-16:1, 2-18:1, 3-16:1, 4-18:1) + 1-acylglycerophosphocholine (18:0) | mitochondrial membrane | 2.3.1.23 | TAZ1 | 22345606
MLCL (2-18:1, 3-16:1, 4-18:1):PC (1-16:0, 2-16:1) acyltransferase, mitochondrial membrane | monolysocardiolipin (2-18:1, 3-16:1, 4-18:1) + phosphatidylcholine (1-16:0, 2-16:1) <=> cardiolipin (1-16:1, 2-18:1, 3-16:1, 4-18:1) + 1-acylglycerophosphocholine (16:0) | mitochondrial membrane | 2.3.1.23 | TAZ1 | 22345606
MLCL (2-18:1, 3-16:1, 4-18:1):PC (1-16:1, 2-16:1) acyltransferase, mitochondrial membrane | monolysocardiolipin (2-18:1, 3-16:1, 4-18:1) + phosphatidylcholine (1-16:1, 2-16:1) <=> cardiolipin (1-16:1, 2-18:1, 3-16:1, 4-18:1) + 1-acylglycerophosphocholine (16:1) | mitochondrial membrane | 2.3.1.23 | TAZ1 | 22345606
MLCL (2-18:1, 3-16:1, 4-18:1):PC (1-18:1, 2-16:1) acyltransferase, mitochondrial membrane | monolysocardiolipin (2-18:1, 3-16:1, 4-18:1) + phosphatidylcholine (1-18:1, 2-16:1) <=> cardiolipin (1-16:1, 2-18:1, 3-16:1, 4-18:1) + 1-acylglycerophosphocholine (18:1) | mitochondrial membrane | 2.3.1.23 | TAZ1 | 22345606
MLCL (1-16:1, 2-18:1, 4-18:1):PC (1-16:0, 2-16:1) acyltransferase, mitochondrial membrane | monolysocardiolipin (1-16:1, 2-18:1, 4-18:1) + phosphatidylcholine (1-16:0, 2-16:1) <=> cardiolipin (1-16:1, 2-18:1, 3-16:1, 4-18:1) + 1-acylglycerophosphocholine (16:0) | mitochondrial membrane | 2.3.1.23 | TAZ1 | 22345606
MLCL (1-16:1, 2-18:1, 4-18:1):PC (1-16:1, 2-16:1) acyltransferase, mitochondrial membrane | monolysocardiolipin (1-16:1, 2-18:1, 4-18:1) + phosphatidylcholine (1-16:1, 2-16:1) <=> cardiolipin (1-16:1, 2-18:1, 3-16:1, 4-18:1) + 1-acylglycerophosphocholine (16:1) | mitochondrial membrane | 2.3.1.23 | TAZ1 | 22345606

Subsystem: Glycerophospholipid metabolism